# Biosynthesis of amino acids - Flavobacterium sediminis
KEGG pathway fse01230
Organism: Flavobacterium sediminis (Prokaryotes > Bacteria > Bacteroidota > Flavobacterium)
Genes are placed on KEGG's reference pathway by orthology. The organism may not use every step.
Only part of this genome's gene assignments is listed here.
Class: Pathway map

This map presents a modular architecture of the biosynthesis pathways of twenty amino acids, which may be viewed as consisting of the core part and its extensions. The core part is the KEGG module for conversion of three-carbon compounds from glyceraldehyde-3P to pyruvate, together with the pathways around serine and glycine. This KEGG module is the most conserved one in the KEGG MODULE database and is found in almost all the completely sequenced genomes. The extensions are the pathways containing the reaction modules RM001, RM033, RM032, and RM002 for biosynthesis of branched-chain amino acids (left) and basic amino acids (bottom), and the pathways for biosynthesis of histidine and aromatic amino acids (top right). It is interesting to note that the so-called essential amino acids that cannot be synthesized in human and other organisms generally appear in these extensions. Furthermore, the bottom extension of basic amino acids appears to be most divergent containing multiple pathways for lysine biosynthesis and multiple gene sets for arginine biosynthesis.

[Tryptophan biosynthesis, chorismate => tryptophan (module M00023, complete in this genome)]
1. Chorismate => Anthranilate. Chorismate + Ammonia <=> Anthranilate + Pyruvate + H2O (R00985, EC 4.1.3.27). Catalysed by anthranilate synthase component I: DI487_13835; anthranilate synthase component II: DI487_13830. Alternatively: Chorismate + L-Glutamine <=> Anthranilate + Pyruvate + L-Glutamate (R00986, EC 4.1.3.27). Catalysed by anthranilate synthase component I: DI487_13835; anthranilate synthase component II: DI487_13830.
2. Anthranilate => N-(5-Phospho-D-ribosyl)anthranilate. N-(5-Phospho-D-ribosyl)anthranilate + Diphosphate <=> Anthranilate + 5-Phospho-alpha-D-ribose 1-diphosphate (R01073, EC 2.4.2.18). Catalysed by anthranilate phosphoribosyltransferase: trpD (DI487_13825).
3. N-(5-Phospho-D-ribosyl)anthranilate <=> 1-(2-Carboxyphenylamino)-1-deoxy-D-ribulose 5-phosphate (R03509, EC 5.3.1.24). Catalysed by phosphoribosylanthranilate isomerase: DI487_13815.
4. 1-(2-Carboxyphenylamino)-1-deoxy-D-ribulose 5-phosphate => Indoleglycerol phosphate. 1-(2-Carboxyphenylamino)-1-deoxy-D-ribulose 5-phosphate <=> Indoleglycerol phosphate + CO2 + H2O (R03508, EC 4.1.1.48). Catalysed by indole-3-glycerol phosphate synthase: DI487_13820.
5. Indoleglycerol phosphate => L-Tryptophan. L-Serine + Indoleglycerol phosphate <=> L-Tryptophan + D-Glyceraldehyde 3-phosphate + H2O (R02722, EC 4.2.1.20). Catalysed by tryptophan synthase alpha chain: DI487_13805; tryptophan synthase beta chain: trpB (DI487_13810).

[Glycolysis, core module involving three-carbon compounds (module M00002, complete in this genome)]
1. Glycerone phosphate <=> D-Glyceraldehyde 3-phosphate. D-Glyceraldehyde 3-phosphate <=> Glycerone phosphate (R01015, EC 5.3.1.1). Catalysed by triosephosphate isomerase (TIM): DI487_13480.
2. D-Glyceraldehyde 3-phosphate <=> 3-Phospho-D-glyceroyl phosphate. D-Glyceraldehyde 3-phosphate + Orthophosphate + NAD+ <=> 3-Phospho-D-glyceroyl phosphate + NADH + H+ (R01061, EC 1.2.1.12). Catalysed by glyceraldehyde 3-phosphate dehydrogenase (phosphorylating): DI487_02865, gap (DI487_10915), gap (DI487_14390).
3. 3-Phospho-D-glyceroyl phosphate <=> 3-Phospho-D-glycerate. ATP + 3-Phospho-D-glycerate <=> ADP + 3-Phospho-D-glyceroyl phosphate (R01512, EC 2.7.2.3). Catalysed by phosphoglycerate kinase: pgk (DI487_06905).
4. 3-Phospho-D-glycerate <=> 2-Phospho-D-glycerate. 2-Phospho-D-glycerate <=> 3-Phospho-D-glycerate (R01518, EC 5.4.2.11, 5.4.2.12). Catalysed by 2,3-bisphosphoglycerate-dependent phosphoglycerate mutase: DI487_08475; 2,3-bisphosphoglycerate-independent phosphoglycerate mutase: DI487_09455.
5. 2-Phospho-D-glycerate <=> Phosphoenolpyruvate. 2-Phospho-D-glycerate <=> Phosphoenolpyruvate + H2O (R00658, EC 4.2.1.11). Catalysed by enolase 1/2/3: DI487_03820.
6. Phosphoenolpyruvate => Pyruvate. ATP + Pyruvate <=> ADP + Phosphoenolpyruvate (R00200, EC 2.7.1.40). Catalysed by pyruvate kinase: pyk (DI487_06135).

[Threonine biosynthesis, aspartate => homoserine => threonine (module M00018, complete in this genome)]
1. L-Aspartate => 4-Phospho-L-aspartate. ATP + L-Aspartate <=> ADP + 4-Phospho-L-aspartate (R00480, EC 2.7.2.4). Catalysed by aspartate kinase: DI487_05715; bifunctional aspartokinase / homoserine dehydrogenase 1: DI487_04595, DI487_14520.
2. 4-Phospho-L-aspartate => L-Aspartate 4-semialdehyde. L-Aspartate 4-semialdehyde + Orthophosphate + NADP+ <=> 4-Phospho-L-aspartate + NADPH + H+ (R02291, EC 1.2.1.11). Catalysed by aspartate-semialdehyde dehydrogenase: DI487_05825.
3. L-Aspartate 4-semialdehyde => L-Homoserine. L-Homoserine + NAD+ <=> L-Aspartate 4-semialdehyde + NADH + H+ (R01773, EC 1.1.1.3). Catalysed by bifunctional aspartokinase / homoserine dehydrogenase 1: DI487_04595, DI487_14520. Alternatively: L-Homoserine + NADP+ <=> L-Aspartate 4-semialdehyde + NADPH + H+ (R01775, EC 1.1.1.3). Catalysed by bifunctional aspartokinase / homoserine dehydrogenase 1: DI487_04595, DI487_14520.
4. L-Homoserine => O-Phospho-L-homoserine. ATP + L-Homoserine <=> ADP + O-Phospho-L-homoserine (R01771, EC 2.7.1.39). Catalysed by homoserine kinase: DI487_14515.
5. O-Phospho-L-homoserine => L-Threonine. O-Phospho-L-homoserine + H2O <=> L-Threonine + Orthophosphate (R01466, EC 4.2.3.1). Catalysed by threonine synthase: DI487_14510.

[Pentose phosphate pathway, non-oxidative phase, fructose-6P => ribose-5P (module M00007, complete in this genome)]
1. D-Fructose 6-phosphate + D-Glyceraldehyde 3-phosphate <=> D-Erythrose 4-phosphate + D-Xylulose 5-phosphate (R01067, EC 2.2.1.1). Catalysed by transketolase: DI487_02255, DI487_02260.
2. D-Erythrose 4-phosphate + D-Fructose 6-phosphate <=> Sedoheptulose 7-phosphate + D-Glyceraldehyde 3-phosphate. Sedoheptulose 7-phosphate + D-Glyceraldehyde 3-phosphate <=> D-Erythrose 4-phosphate + D-Fructose 6-phosphate (R08575, EC 2.2.1.2). Catalysed by transaldolase: fsa (DI487_00410).
3. Sedoheptulose 7-phosphate + D-Glyceraldehyde 3-phosphate <=> D-Ribose 5-phosphate + D-Xylulose 5-phosphate (R01641, EC 2.2.1.1). Catalysed by transketolase: DI487_02255, DI487_02260.
4. D-Xylulose 5-phosphate <=> D-Ribulose 5-phosphate. D-Ribulose 5-phosphate <=> D-Xylulose 5-phosphate (R01529, EC 5.1.3.1). Catalysed by ribulose-phosphate 3-epimerase: DI487_09755.
5. D-Ribulose 5-phosphate <=> D-Ribose 5-phosphate. D-Ribose 5-phosphate <=> D-Ribulose 5-phosphate (R01056, EC 5.3.1.6). Catalysed by ribose 5-phosphate isomerase B: rpiB (DI487_07085).

[Serine biosynthesis, glycerate-3P => serine (module M00020, complete in this genome)]
1. 3-Phospho-D-glycerate <=> 3-Phosphonooxypyruvate. 3-Phospho-D-glycerate + NAD+ <=> 3-Phosphonooxypyruvate + NADH + H+ (R01513, EC 1.1.1.95). Catalysed by D-3-phosphoglycerate dehydrogenase / 2-oxoglutarate reductase: DI487_11840.
2. 3-Phosphonooxypyruvate <=> O-Phospho-L-serine. O-Phospho-L-serine + 2-Oxoglutarate <=> 3-Phosphonooxypyruvate + L-Glutamate (R04173, EC 2.6.1.52). Catalysed by phosphoserine aminotransferase: DI487_11845.
3. O-Phospho-L-serine => L-Serine. O-Phospho-L-serine + H2O <=> L-Serine + Orthophosphate (R00582, EC 3.1.3.3). Catalysed by phosphoserine phosphatase: serB (DI487_14450).

[Citrate cycle, first carbon oxidation, oxaloacetate => 2-oxoglutarate (module M00010, complete in this genome)]
1. Oxaloacetate + Acetyl-CoA => Citrate. Citrate + CoA <=> Acetyl-CoA + H2O + Oxaloacetate (R00351, EC 2.3.3.1). Catalysed by citrate synthase: gltA (DI487_03815).
2. Citrate => Isocitrate. Citrate <=> cis-Aconitate + H2O (R01325, EC 4.2.1.3). Catalysed by aconitate hydratase 2 / 2-methylisocitrate dehydratase: DI487_02880; aconitate hydratase A / 2-methylisocitrate dehydratase: DI487_02875. Then: Isocitrate <=> cis-Aconitate + H2O (R01900, EC 4.2.1.3). Catalysed by aconitate hydratase 2 / 2-methylisocitrate dehydratase: DI487_02880; aconitate hydratase A / 2-methylisocitrate dehydratase: DI487_02875. Alternatively: Citrate <=> Isocitrate (R01324, EC 4.2.1.3). Catalysed by aconitate hydratase 2 / 2-methylisocitrate dehydratase: DI487_02880; aconitate hydratase A / 2-methylisocitrate dehydratase: DI487_02875.
3. Isocitrate => 2-Oxoglutarate. Isocitrate + NADP+ <=> Oxalosuccinate + NADPH + H+ (R01899, EC 1.1.1.42). Catalysed by isocitrate dehydrogenase: DI487_13135. Then: Oxalosuccinate <=> 2-Oxoglutarate + CO2 (R00268, EC 1.1.1.42). Catalysed by isocitrate dehydrogenase: DI487_13135. Alternatively: Isocitrate + NADP+ <=> 2-Oxoglutarate + CO2 + NADPH + H+ (R00267, EC 1.1.1.42). Catalysed by isocitrate dehydrogenase: DI487_13135.

[Valine/isoleucine biosynthesis, pyruvate => valine / 2-oxobutanoate => isoleucine (module M00019, partly present)]
1. Pyruvate => (S)-2-Acetolactate. (S)-2-Acetolactate + CO2 <=> 2 Pyruvate (R00226, EC 2.2.1.6). Catalysed by acetolactate synthase I/II/III large subunit: ilvB (DI487_10555); acetolactate synthase I/III small subunit: ilvN (DI487_10550).
2. (S)-2-Acetolactate <=> 3-Hydroxy-3-methyl-2-oxobutanoic acid (R05071, EC 1.1.1.86). Catalysed by ketol-acid reductoisomerase: ilvC (DI487_10545).
3. 3-Hydroxy-3-methyl-2-oxobutanoic acid => (R)-2,3-Dihydroxy-3-methylbutanoate. (R)-2,3-Dihydroxy-3-methylbutanoate + NADP+ <=> 3-Hydroxy-3-methyl-2-oxobutanoic acid + NADPH + H+ (R04440, EC 1.1.1.86). Catalysed by ketol-acid reductoisomerase: ilvC.
Alternative to steps 2-3: (S)-2-Acetolactate => (R)-2,3-Dihydroxy-3-methylbutanoate. (R)-2,3-Dihydroxy-3-methylbutanoate + NADP+ <=> (S)-2-Acetolactate + NADPH + H+ (R04439, EC 1.1.1.86). Catalysed by ketol-acid reductoisomerase: ilvC.
4. (R)-2,3-Dihydroxy-3-methylbutanoate => 3-Methyl-2-oxobutanoic acid. Reaction R04441.
5. 3-Methyl-2-oxobutanoic acid <=> L-Valine. L-Valine + 2-Oxoglutarate <=> 3-Methyl-2-oxobutanoic acid + L-Glutamate (R01214, EC 2.6.1.42). Catalysed by branched-chain amino acid aminotransferase: DI487_00315, DI487_02680, DI487_10565.
6. New starting compound: 2-Oxobutanoate => (S)-2-Aceto-2-hydroxybutanoate. Pyruvate + 2-Oxobutanoate <=> (S)-2-Aceto-2-hydroxybutanoate + CO2 (R08648, EC 2.2.1.6). Catalysed by acetolactate synthase I/II/III large subunit: ilvB; acetolactate synthase I/III small subunit: ilvN.
7. (S)-2-Aceto-2-hydroxybutanoate <=> (R)-3-Hydroxy-3-methyl-2-oxopentanoate (R05069, EC 1.1.1.86). Catalysed by ketol-acid reductoisomerase: ilvC.
8. (R)-3-Hydroxy-3-methyl-2-oxopentanoate => (R)-2,3-Dihydroxy-3-methylpentanoate. (R)-2,3-Dihydroxy-3-methylpentanoate + NADP+ <=> (R)-3-Hydroxy-3-methyl-2-oxopentanoate + NADPH + H+ (R05068, EC 1.1.1.86). Catalysed by ketol-acid reductoisomerase: ilvC.
9. (R)-2,3-Dihydroxy-3-methylpentanoate => (S)-3-Methyl-2-oxopentanoic acid. Reaction R05070.
10. (S)-3-Methyl-2-oxopentanoic acid <=> L-Isoleucine. L-Isoleucine + 2-Oxoglutarate <=> (S)-3-Methyl-2-oxopentanoic acid + L-Glutamate (R02199, EC 2.6.1.42). Catalysed by branched-chain amino acid aminotransferase: DI487_00315, DI487_02680, DI487_10565.

[Histidine biosynthesis, PRPP => histidine (module M00026, partly present)]
1. 5-Phospho-alpha-D-ribose 1-diphosphate => 1-(5-Phospho-D-ribosyl)-ATP. 1-(5-Phospho-D-ribosyl)-ATP + Diphosphate <=> ATP + 5-Phospho-alpha-D-ribose 1-diphosphate (R01071, EC 2.4.2.17). Catalysed by ATP phosphoribosyltransferase: DI487_15005.
2. 1-(5-Phospho-D-ribosyl)-ATP => Phosphoribosyl-AMP. 1-(5-Phospho-D-ribosyl)-ATP + H2O <=> Phosphoribosyl-AMP + Diphosphate (R04035, EC 3.6.1.31). Catalysed by phosphoribosyl-AMP cyclohydrolase / phosphoribosyl-ATP pyrophosphohydrolase: DI487_14970.
3. Phosphoribosyl-AMP => 5-(5-Phospho-D-ribosylaminoformimino)-1-(5-phosphoribosyl)-imidazole-4-carboxamide. Phosphoribosyl-AMP + H2O <=> 5-(5-Phospho-D-ribosylaminoformimino)-1-(5-phosphoribosyl)-imidazole-4-carboxamide (R04037, EC 3.5.4.19). Catalysed by phosphoribosyl-AMP cyclohydrolase / phosphoribosyl-ATP pyrophosphohydrolase: DI487_14970.
4. 5-(5-Phospho-D-ribosylaminoformimino)-1-(5-phosphoribosyl)-imidazole-4-carboxamide <=> N-(5'-Phospho-D-1'-ribulosylformimino)-5-amino-1-(5''-phospho-D-ribosyl)-4-imidazolecarboxamide (R04640, EC 5.3.1.16). Catalysed by phosphoribosylformimino-5-aminoimidazole carboxamide ribotide isomerase: hisA (DI487_14980).
5. N-(5'-Phospho-D-1'-ribulosylformimino)-5-amino-1-(5''-phospho-D-ribosyl)-4-imidazolecarboxamide => D-erythro-1-(Imidazol-4-yl)glycerol 3-phosphate. N-(5'-Phospho-D-1'-ribulosylformimino)-5-amino-1-(5''-phospho-D-ribosyl)-4-imidazolecarboxamide + L-Glutamine <=> D-erythro-1-(Imidazol-4-yl)glycerol 3-phosphate + 1-(5'-Phosphoribosyl)-5-amino-4-imidazolecarboxamide + L-Glutamate (R04558, EC 4.3.2.10). Catalysed by imidazole glycerol-phosphate synthase subunit HisF: DI487_14975.
6. D-erythro-1-(Imidazol-4-yl)glycerol 3-phosphate => 3-(Imidazol-4-yl)-2-oxopropyl phosphate. D-erythro-1-(Imidazol-4-yl)glycerol 3-phosphate <=> 3-(Imidazol-4-yl)-2-oxopropyl phosphate + H2O (R03457, EC 4.2.1.19). Catalysed by imidazoleglycerol-phosphate dehydratase / histidinol-phosphatase: DI487_14990.
7. 3-(Imidazol-4-yl)-2-oxopropyl phosphate => L-Histidinol phosphate. L-Histidinol phosphate + 2-Oxoglutarate <=> 3-(Imidazol-4-yl)-2-oxopropyl phosphate + L-Glutamate (R03243, EC 2.6.1.9). Catalysed by histidinol-phosphate aminotransferase: hisC (DI487_14995).
8. L-Histidinol phosphate => L-Histidinol. L-Histidinol phosphate + H2O <=> L-Histidinol + Orthophosphate (R03013, EC 3.1.3.15). Catalysed by imidazoleglycerol-phosphate dehydratase / histidinol-phosphatase: DI487_14990.
9. L-Histidinol => L-Histidinal. L-Histidinol + NAD+ <=> L-Histidinal + NADH + H+ (R03012, EC 1.1.1.23). Catalysed by histidinol dehydrogenase: hisD (DI487_15000).
10. L-Histidinal => L-Histidine. L-Histidinal + H2O + NAD+ <=> L-Histidine + NADH + H+ (R01163, EC 1.1.1.23). Catalysed by histidinol dehydrogenase: hisD.

[Lysine biosynthesis, succinyl-DAP pathway, aspartate => lysine (module M00016, partly present)]
1. L-Aspartate => 4-Phospho-L-aspartate. Reaction R00480 (DI487_05715, DI487_04595, DI487_14520), as in step 1 of module M00018.
2. 4-Phospho-L-aspartate => L-Aspartate 4-semialdehyde. Reaction R02291 (DI487_05825), as in step 2 of module M00018.
3. L-Aspartate 4-semialdehyde => (2S,4S)-4-Hydroxy-2,3,4,5-tetrahydrodipicolinate. Reaction R10147.
4. (2S,4S)-4-Hydroxy-2,3,4,5-tetrahydrodipicolinate => 2,3,4,5-Tetrahydrodipicolinate. 2,3,4,5-Tetrahydrodipicolinate + NAD+ + H2O <=> (2S,4S)-4-Hydroxy-2,3,4,5-tetrahydrodipicolinate + NADH + H+ (R04198, EC 1.17.1.8). Catalysed by 4-hydroxy-tetrahydrodipicolinate reductase: dapB (DI487_05475), dapB (DI487_11000). Alternatively: 2,3,4,5-Tetrahydrodipicolinate + NADP+ + H2O <=> (2S,4S)-4-Hydroxy-2,3,4,5-tetrahydrodipicolinate + NADPH + H+ (R04199, EC 1.17.1.8). Catalysed by 4-hydroxy-tetrahydrodipicolinate reductase: dapB.
5. 2,3,4,5-Tetrahydrodipicolinate => N-Succinyl-2-L-amino-6-oxoheptanedioate. Succinyl-CoA + 2,3,4,5-Tetrahydrodipicolinate + H2O <=> CoA + N-Succinyl-2-L-amino-6-oxoheptanedioate (R04365, EC 2.3.1.117). Catalysed by 2,3,4,5-tetrahydropyridine-2,6-dicarboxylate N-succinyltransferase: DI487_01545.
6. N-Succinyl-2-L-amino-6-oxoheptanedioate => N-Succinyl-LL-2,6-diaminoheptanedioate. N-Succinyl-LL-2,6-diaminoheptanedioate + 2-Oxoglutarate <=> N-Succinyl-2-L-amino-6-oxoheptanedioate + L-Glutamate (R04475, EC 2.6.1.17). Catalysed by acetylornithine/N-succinyldiaminopimelate aminotransferase: DI487_01405, DI487_01505.
7. N-Succinyl-LL-2,6-diaminoheptanedioate => LL-2,6-Diaminoheptanedioate. Reaction R02734.
8. LL-2,6-Diaminoheptanedioate <=> meso-2,6-Diaminoheptanedioate (R02735, EC 5.1.1.7). Catalysed by diaminopimelate epimerase: DI487_02855.
9. meso-2,6-Diaminoheptanedioate => L-Lysine. meso-2,6-Diaminoheptanedioate <=> L-Lysine + CO2 (R00451, EC 4.1.1.20). Catalysed by diaminopimelate decarboxylase: lysA (DI487_01710).

[Methionine biosynthesis, aspartate => homoserine => methionine (module M00017, partly present)]
1. L-Aspartate => 4-Phospho-L-aspartate. Reaction R00480 (DI487_05715, DI487_04595, DI487_14520), as in step 1 of module M00018.
2. 4-Phospho-L-aspartate => L-Aspartate 4-semialdehyde. Reaction R02291 (DI487_05825), as in step 2 of module M00018.
3. L-Aspartate 4-semialdehyde => L-Homoserine. Reaction R01773 (DI487_04595, DI487_14520), as in step 3 of module M00018. Alternatively: Reaction R01775 (DI487_04595, DI487_14520), as in step 3 of module M00018.
4. L-Homoserine => O-Succinyl-L-homoserine. Reaction R01777.
5. O-Succinyl-L-homoserine => L-Cystathionine. Reaction R03260.
6. From the product of step 3: L-Homoserine => O-Phospho-L-homoserine. Reaction R01771 (DI487_14515), as in step 4 of module M00018.
7. O-Phospho-L-homoserine => L-Cystathionine. Reaction R13363.
8. L-Cystathionine => L-Homocysteine. L-Cystathionine + H2O <=> L-Homocysteine + Ammonia + Pyruvate (R01286, EC 4.4.1.13). Catalysed by cysteine-S-conjugate beta-lyase: DI487_06380.
9. L-Homocysteine => L-Methionine. 5-Methyltetrahydrofolate + L-Homocysteine <=> Tetrahydrofolate + L-Methionine (R00946, EC 2.1.1.13). Catalysed by 5-methyltetrahydrofolate--homocysteine methyltransferase: DI487_04580, DI487_04585.

[Arginine biosynthesis, glutamate => acetylcitrulline => arginine (module M00845, partly present)]
1. L-Glutamate => N-Acetyl-L-glutamate. Reaction R00259.
2. N-Acetyl-L-glutamate => N-Acetyl-L-glutamate 5-phosphate. ATP + N-Acetyl-L-glutamate <=> ADP + N-Acetyl-L-glutamate 5-phosphate (R02649, EC 2.7.2.8). Catalysed by acetylglutamate kinase: argB (DI487_01515).
3. N-Acetyl-L-glutamate 5-phosphate => N-Acetyl-L-glutamate 5-semialdehyde. N-Acetyl-L-glutamate 5-semialdehyde + Orthophosphate + NADP+ <=> N-Acetyl-L-glutamate 5-phosphate + NADPH + H+ (R03443, EC 1.2.1.38). Catalysed by N-acetyl-gamma-glutamyl-phosphate reductase: DI487_01500.
4. N-Acetyl-L-glutamate 5-semialdehyde => N-Acetylornithine. N-Acetylornithine + 2-Oxoglutarate <=> N-Acetyl-L-glutamate 5-semialdehyde + L-Glutamate (R02283, EC 2.6.1.11). Catalysed by acetylornithine/N-succinyldiaminopimelate aminotransferase: DI487_01405, DI487_01505.
5. N-Acetylornithine + Carbamoyl phosphate => N-Acetyl-L-citrulline. Reaction R07245.
6. N-Acetyl-L-citrulline => L-Citrulline. N-Acetyl-L-citrulline + H2O <=> Acetate + L-Citrulline (R09107, EC 3.5.1.16). Catalysed by acetylornithine deacetylase: DI487_01520.
7. L-Citrulline + L-Aspartate => N-(L-Arginino)succinate. ATP + L-Citrulline + L-Aspartate <=> AMP + Diphosphate + N-(L-Arginino)succinate (R01954, EC 6.3.4.5). Catalysed by argininosuccinate synthase: DI487_01495.
8. N-(L-Arginino)succinate => L-Arginine + Fumarate. N-(L-Arginino)succinate <=> Fumarate + L-Arginine (R01086, EC 4.3.2.1). Catalysed by argininosuccinate lyase: argH (DI487_01525).

[Shikimate pathway, phosphoenolpyruvate + erythrose-4P => chorismate (module M00022, partly present)]
1. Phosphoenolpyruvate + D-Erythrose 4-phosphate => 2-Dehydro-3-deoxy-D-arabino-heptonate 7-phosphate. Reaction R01826.
2. 2-Dehydro-3-deoxy-D-arabino-heptonate 7-phosphate => 3-Dehydroquinate. 2-Dehydro-3-deoxy-D-arabino-heptonate 7-phosphate <=> 3-Dehydroquinate + Orthophosphate (R03083, EC 4.2.3.4). Catalysed by 3-dehydroquinate synthase: aroB (DI487_15160).
3. 3-Dehydroquinate => 3-Dehydroshikimate. 3-Dehydroquinate <=> 3-Dehydroshikimate + H2O (R03084, EC 4.2.1.10). Catalysed by 3-dehydroquinate dehydratase II: aroQ (DI487_02625).
4. 3-Dehydroshikimate => Shikimate. Reaction R02413.
5. Shikimate => Shikimate 3-phosphate. ATP + Shikimate <=> ADP + Shikimate 3-phosphate (R02412, EC 2.7.1.71). Catalysed by shikimate kinase: DI487_02290.
6. Shikimate 3-phosphate => 5-O-(1-Carboxyvinyl)-3-phosphoshikimate. Phosphoenolpyruvate + Shikimate 3-phosphate <=> Orthophosphate + 5-O-(1-Carboxyvinyl)-3-phosphoshikimate (R03460, EC 2.5.1.19). Catalysed by 3-phosphoshikimate 1-carboxyvinyltransferase: DI487_04510.
7. 5-O-(1-Carboxyvinyl)-3-phosphoshikimate => Chorismate. 5-O-(1-Carboxyvinyl)-3-phosphoshikimate <=> Chorismate + Orthophosphate (R01714, EC 4.2.3.5). Catalysed by chorismate synthase: DI487_14590.

[Phenylalanine biosynthesis, chorismate => phenylpyruvate => phenylalanine (module M00024, partly present)]
1. Chorismate <=> Prephenate (R01715, EC 5.4.99.5). Catalysed by chorismate mutase: DI487_04545.
2. Prephenate => Phenylpyruvate. Prephenate <=> Phenylpyruvate + H2O + CO2 (R01373, EC 4.2.1.51). Catalysed by prephenate dehydratase: DI487_04560.
3. Phenylpyruvate => L-Phenylalanine. L-Phenylalanine + 2-Oxoglutarate <=> Phenylpyruvate + L-Glutamate (R00694, EC 2.6.1.1, 2.6.1.9). Catalysed by aspartate aminotransferase: DI487_09340; histidinol-phosphate aminotransferase: hisC.

[Tyrosine biosynthesis, chorismate => HPP => tyrosine (module M00025, partly present)]
1. Chorismate => Prephenate. Reaction R01715 (DI487_04545), as in step 1 of module M00024.
2. Prephenate => 3-(4-Hydroxyphenyl)pyruvate. Prephenate + NAD+ <=> 3-(4-Hydroxyphenyl)pyruvate + CO2 + NADH + H+ (R01728, EC 1.3.1.12). Catalysed by prephenate dehydrogenase: DI487_04550.
3. 3-(4-Hydroxyphenyl)pyruvate => L-Tyrosine. L-Tyrosine + 2-Oxoglutarate <=> 3-(4-Hydroxyphenyl)pyruvate + L-Glutamate (R00734, EC 2.6.1.1, 2.6.1.9). Catalysed by aspartate aminotransferase: DI487_09340; histidinol-phosphate aminotransferase: hisC.

[Further reactions]
2,3,4,5-Tetrahydrodipicolinate => LL-2,6-Diaminoheptanedioate. LL-2,6-Diaminoheptanedioate + 2-Oxoglutarate <=> 2,3,4,5-Tetrahydrodipicolinate + L-Glutamate + H2O (R07613, EC 2.6.1.83). Catalysed by LL-diaminopimelate aminotransferase: DI487_04555.
L-Threonine => 2-Oxobutanoate. L-Threonine <=> 2-Oxobutanoate + Ammonia (R00996, EC 4.3.1.19). Catalysed by threonine dehydratase: DI487_10540.
L-Methionine => S-Adenosyl-L-methionine. Orthophosphate + Diphosphate + S-Adenosyl-L-methionine <=> ATP + L-Methionine + H2O (R00177, EC 2.5.1.6). Catalysed by S-adenosylmethionine synthetase: DI487_04620.
N-Acetylornithine => L-Ornithine. N-Acetylornithine + H2O <=> Acetate + L-Ornithine (R00669, EC 3.5.1.16). Catalysed by acetylornithine deacetylase: DI487_01520.
D-Fructose 1,6-bisphosphate <=> D-Glyceraldehyde 3-phosphate. D-Fructose 1,6-bisphosphate <=> Glycerone phosphate + D-Glyceraldehyde 3-phosphate (R01068, EC 4.1.2.13). Catalysed by fructose-bisphosphate aldolase, class II: DI487_04715.
(S)-1-Pyrroline-5-carboxylate => L-Proline. L-Proline + NADP+ <=> (S)-1-Pyrroline-5-carboxylate + NADPH + H+ (R01251, EC 1.5.1.2). Catalysed by pyrroline-5-carboxylate reductase: proC (DI487_01750).
(R)-2-Methylmalate => 2-Methylmaleate. (R)-2-Methylmalate <=> 2-Methylmaleate + H2O (R03896, EC 4.2.1.35). Catalysed by 3-isopropylmalate/(R)-2-methylmalate dehydratase small subunit: leuD (DI487_10400).
2-Methylmaleate => D-erythro-3-Methylmalate. 2-Methylmaleate + H2O <=> D-erythro-3-Methylmalate (R03898, EC 4.2.1.35). Catalysed by 3-isopropylmalate/(R)-2-methylmalate dehydratase small subunit: leuD.
D-erythro-3-Methylmalate => 2-Oxobutanoate. 2-Oxobutanoate + CO2 + NADH + H+ <=> D-erythro-3-Methylmalate + NAD+ (R00994, EC 1.1.1.85). Catalysed by 3-isopropylmalate dehydrogenase: leuB (DI487_10405).
L-Arogenate => L-Phenylalanine. L-Arogenate <=> L-Phenylalanine + H2O + CO2 (R00691, EC 4.2.1.51). Catalysed by prephenate dehydratase: DI487_04560.
L-Serine => O-Acetyl-L-serine. L-Serine + Acetyl-CoA <=> O-Acetyl-L-serine + CoA (R00586, EC 2.3.1.30). Catalysed by serine O-acetyltransferase: DI487_03465, DI487_04615.
L-Serine + L-Homocysteine => L-Cystathionine. L-Serine + L-Homocysteine <=> L-Cystathionine + H2O (R01290, EC 4.2.1.22). Catalysed by cystathionine beta-synthase: DI487_10740, DI487_14295.
D-Ribose 5-phosphate => 5-Phospho-alpha-D-ribose 1-diphosphate. ATP + D-Ribose 5-phosphate <=> AMP + 5-Phospho-alpha-D-ribose 1-diphosphate (R01049, EC 2.7.6.1). Catalysed by ribose-phosphate pyrophosphokinase: DI487_05910, DI487_06445.
3-Methyl-2-oxobutanoic acid => alpha-Isopropylmalate. alpha-Isopropylmalate + CoA <=> Acetyl-CoA + 3-Methyl-2-oxobutanoic acid + H2O (R01213, EC 2.3.3.13). Catalysed by 2-isopropylmalate synthase: DI487_10390.
alpha-Isopropylmalate => (2R,3S)-3-Isopropylmalate. (2R,3S)-3-Isopropylmalate <=> alpha-Isopropylmalate (R10170, EC 4.2.1.33). Catalysed by 3-isopropylmalate/(R)-2-methylmalate dehydratase small subunit: leuD.
(2R,3S)-3-Isopropylmalate => 4-Methyl-2-oxopentanoate. (2R,3S)-3-Isopropylmalate + NAD+ <=> 4-Methyl-2-oxopentanoate + CO2 + NADH + H+ (R10052, EC 1.1.1.85). Catalysed by 3-isopropylmalate dehydrogenase: leuB.
L-Aspartate <=> Oxaloacetate. L-Aspartate + 2-Oxoglutarate <=> Oxaloacetate + L-Glutamate (R00355, EC 2.6.1.1). Catalysed by aspartate aminotransferase: DI487_09340.
L-Glutamate => L-Glutamine. ATP + L-Glutamate + Ammonia <=> ADP + Orthophosphate + L-Glutamine (R00253, EC 6.3.1.2). Catalysed by glutamine synthetase: DI487_11320.
L-Glutamine => L-Glutamate. 2 L-Glutamate + NADP+ <=> L-Glutamine + 2-Oxoglutarate + NADPH + H+ (R00114, EC 1.4.1.13). Catalysed by glutamate synthase (NADPH) large chain: DI487_04425; glutamate synthase (NADPH) small chain: gltD (DI487_04430).
L-Threonine <=> Glycine. L-Threonine <=> Glycine + Acetaldehyde (R00751, EC 4.1.2.48). Catalysed by threonine aldolase: DI487_14275.
Glycine <=> L-Serine. 5,10-Methylenetetrahydrofolate + Glycine + H2O <=> Tetrahydrofolate + L-Serine (R00945, EC 2.1.2.1). Catalysed by glycine hydroxymethyltransferase: glyA (DI487_12555).
L-Serine => Pyruvate. L-Serine <=> Pyruvate + Ammonia (R00220, EC 4.3.1.17, 4.3.1.19). Catalysed by L-serine dehydratase: DI487_00485; threonine dehydratase: DI487_10540.
(S)-1-Pyrroline-5-carboxylate => L-Proline. L-Proline + NAD+ <=> (S)-1-Pyrroline-5-carboxylate + NADH + H+ (R01248, EC 1.5.1.2). Catalysed by pyrroline-5-carboxylate reductase: proC.
L-Phenylalanine => L-Tyrosine. Tetrahydrobiopterin + L-Phenylalanine + Oxygen <=> Dihydrobiopterin + L-Tyrosine + H2O (R01795, EC 1.14.16.1). Catalysed by phenylalanine-4-hydroxylase: DI487_10525.
L-Histidinol => L-Histidine. L-Histidinol + 2 NAD+ + H2O <=> L-Histidine + 2 NADH + 2 H+ (R01158, EC 1.1.1.23). Catalysed by histidinol dehydrogenase: hisD.
L-Leucine <=> 4-Methyl-2-oxopentanoate. L-Leucine + 2-Oxoglutarate <=> 4-Methyl-2-oxopentanoate + L-Glutamate (R01090, EC 2.6.1.42). Catalysed by branched-chain amino acid aminotransferase: DI487_00315, DI487_02680, DI487_10565.

[Modules complete in this genome]
Serine biosynthesis, glycerate-3P => serine (M00020)
Tryptophan biosynthesis, chorismate => tryptophan (M00023)
Citrate cycle, first carbon oxidation, oxaloacetate => 2-oxoglutarate (M00010)
Glycolysis, core module involving three-carbon compounds (M00002)
PRPP biosynthesis, ribose-5P => PRPP (M00005)
Pentose phosphate pathway, non-oxidative phase, fructose-6P => ribose-5P (M00007)
Threonine biosynthesis, aspartate => homoserine => threonine (M00018)
